Cardiolipin Biosynthesis CL(16:0/18:3(6Z,9Z,12Z)/22:1(13Z)/22:1(13Z)) (SMP0081174, PW082190)

Organism: Arabidopsis thaliana
Category: Metabolite Pathway / Metabolic

Summary:
Cardiolipin (CL) is an important component of the inner mitochondrial membrane, and it is essential for the optimal function of numerous enzymes that are involved in mitochondrial energy metabolism (Wikipedia). Cardiolipin biosynthesis occurs mainly in the mitochondria. All membrane-localized enzymes are coloured dark green in the image. First, dihydroxyacetone phosphate (or glycerone phosphate) from glycolysis is used by the chloroplastic enzyme glycerol-3-phosphate dehydrogenase [NAD(+)] to synthesize sn-glycerol 3-phosphate. Second, the mitochondrial enzyme glycerol-3-phosphate acyltransferase esterifies an acyl-group to the sn-1 position of sn-glycerol 3-phosphate to form 1-acyl-sn-glycerol 3-phosphate (lysophosphatidic acid or LPA). Third, the enzyme 1-acyl-sn-glycerol-3-phosphate acyltransferase converts LPA into phosphatidic acid (PA or 1,2-diacyl-sn-glycerol 3-phosphate) by esterifying an acyl-group to the sn-2 position of the glycerol backbone. PA is then transferred to the inner mitochondrial membrane to continue cardiolipin synthesis. Fourth, magnesium-dependent phosphatidate cytidylyltransferase catalyzes the conversion of PA into CDP-diacylglycerol. Fifth, CDP-diacylglycerol--glycerol-3-phosphate 3-phosphatidyltransferase synthesizes phosphatidylglycerophosphate (PGP). Sixth, phosphatidylglycerophosphatase and protein-tyrosine phosphatase dephosphorylates PGP to form phosphatidylglycerol (PG). Last, cardiolipin synthase catalyzes the synthesis of cardiolipin by transferring a phosphatidyl group from a second CDP-diacylglycerol to PG. It requires a divalent metal cation cofactor.

Reactions:
1. NADH + Dihydroxyacetone phosphate + Hydrogen Ion => NAD + Glycerol 3-phosphate; catalysed by Glycerol-3-phosphate dehydrogenase [NAD(+)], chloroplastic (DHAPRD)
2. Palmityl-CoA + Glycerol 3-phosphate => Coenzyme A + LPA(16:0/0:0); catalysed by glycerol-3-phosphate acyltransferase 1 (GPAT1)
3. LPA(16:0/0:0) + gamma-Linolenoyl-CoA => PA(16:0/18:3(6Z,9Z,12Z)) + Coenzyme A; catalysed by 1-acyl-sn-glycerol-3-phosphate acyltransferase 3 (LPAT3)
4. Transport: PA(16:0/18:3(6Z,9Z,12Z)) [Mitochondrial Outer Membrane] => PA(16:0/18:3(6Z,9Z,12Z)) [Mitochondrial Inner Membrane]
5. PA(16:0/18:3(6Z,9Z,12Z)) + Cytidine triphosphate => CDP-DG(16:0/18:3(6Z,9Z,12Z)) + Pyrophosphate; catalysed by Phosphatidate cytidylyltransferase 1 (CDS1); EC 2.7.7.41
6. CDP-DG(16:0/18:3(6Z,9Z,12Z)) + Glycerol 3-phosphate => Cytidine monophosphate + PGP(16:0/18:3(6Z,9Z,12Z)); catalysed by CDP-diacylglycerol--glycerol-3-phosphate 3-phosphatidyltransferase 1, chloroplastic (PGP1); EC 2.7.8.5
7. Water + PGP(16:0/18:3(6Z,9Z,12Z)) => PG(16:0/18:3(6Z,9Z,12Z)) + Phosphate; catalysed by Putative dual specificity protein phosphatase DSP8 (AT2G35680)
8. CDP-DG(22:1(13Z)/22:1(13Z)) + PG(16:0/18:3(6Z,9Z,12Z)) => Cytidine monophosphate + CL(16:0/18:3(6Z,9Z,12Z)/22:1(13Z)/22:1(13Z)); catalysed by Cardiolipin synthase (CMP-forming), mitochondrial (CLS)

Linked pathways:
Glycolysis via Dihydroxyacetone phosphate

Proteins:
Cardiolipin synthase (CMP-forming), mitochondrial (CLS, Q93YW7); Phosphatidate cytidylyltransferase 1 (CDS1, O04928); 1-acyl-sn-glycerol-3-phosphate acyltransferase 3 (LPAT3, Q9SYC8); Putative dual specificity protein phosphatase DSP8 (AT2G35680, Q9ZQP1); glycerol-3-phosphate acyltransferase 1 (GPAT1, Q9SHJ5); CDP-diacylglycerol--glycerol-3-phosphate 3-phosphatidyltransferase 1, chloroplastic (PGP1, O80952); Glycerol-3-phosphate dehydrogenase [NAD(+)] 1, chloroplastic (DHAPRD, Q9SCX9)

Metabolites:
CDP-DG(16:0/18:3(6Z,9Z,12Z)); CDP-DG(22:1(13Z)/22:1(13Z)); CL(16:0/18:3(6Z,9Z,12Z)/22:1(13Z)/22:1(13Z)); Coenzyme A; Cytidine monophosphate; Cytidine triphosphate; Dihydroxyacetone phosphate; Glycerol 3-phosphate; Hydrogen Ion; LPA(16:0/0:0); NAD; NADH; PA(16:0/18:3(6Z,9Z,12Z)); PG(16:0/18:3(6Z,9Z,12Z)); PGP(16:0/18:3(6Z,9Z,12Z)); Palmityl-CoA; Phosphate; Pyrophosphate; Water; gamma-Linolenoyl-CoA

References:
PMID 22409430, PMID 22303259, PMID 9628582, PMID 27862469, PMID 14593172, PMID 12897259, PMID 11130712, PMID 14993207, PMID 9085581, PMID 12068104, PMID 10617197